One subsystem of model_w_kdg_ex (C-CoMP-STC/GEM-mit1002), a genome-scale metabolic model of an organism or community that the file does not name: 15 reactions and 17 genes.
The model file names no subsystems; reactions are grouped by the subsystem or pathway that their identifiers have in BiGG, VMH, KEGG or MetaCyc, so a group may be only a fragment of its pathway.

reaction | equation | compartment | EC | gene rule | PMID
5-Amino-2-oxopentanoate:2-oxoglutarate aminotransferase | 2-Oxoglutarate + L-histidinol-phosphate ⇌ L-Glutamate + imidazole acetol-phosphate | cytosol | 2.6.1.9 | hisC | -
1-(5-phospho-D-ribosyl)-ATP:diphosphate phospho-alpha-D-ribosyl-transferase | ATP + PRPP → PPi + H+ + Phosphoribosyl-ATP | cytosol | 2.4.2.17 | hisG or hisG | -
Phosphoribosyl-ATP pyrophosphohydrolase | H2O + Phosphoribosyl-ATP → PPi + 2 H+ + Phosphoribosyl-AMP | cytosol | 3.6.1.31 | G_WP_049588642.1 | -
1-(5-phospho-D-ribosyl)-AMP 1,6-hydrolase | H2O + Phosphoribosyl-AMP ⇌ phosphoribosylformiminoaicar-phosphate | cytosol | 3.5.4.19 | G_WP_049588642.1 and G_WP_049587613.1 | -
N-(5'-Phospho-D-ribosylformimino)-5-amino-1- (5''-phospho-D-ribosyl)-4-imidazolecarboxamide ketol-isomerase | H+ + phosphoribosylformiminoaicar-phosphate ⇌ phosphoribulosylformimino-AICAR-phosphate | cytosol | 5.3.1.16 | hisA | -
Imidazole-glycerol-3-phosphate synthase | L-Glutamine + phosphoribulosylformimino-AICAR-phosphate → L-Glutamate + 2 H+ + D-erythro-imidazol-glycerol-phosphate + AICAR | cytosol | 2.4.2.-, 4.1.3.-, 4.3.2.10 | hisF and hisH and hisH | -
D-erythro-1-(Imidazol-4-yl)glycerol 3-phosphate hydro-lyase | D-erythro-imidazol-glycerol-phosphate → H2O + imidazole acetol-phosphate | cytosol | 4.2.1.19 | hisB | -
L-Histidinol-phosphate phosphohydrolase | H2O + L-histidinol-phosphate → Phosphate + L-Histidinol | cytosol | 3.1.3.15 | G_WP_049586453.1 and hisB | -
L-Histidinol:NAD+ oxidoreductase | NAD + L-Histidinol ⇌ NADH + H+ + L-Histidinal | cytosol | 1.1.1.23 | hisD | -
L-Histidinal:NAD+ oxidoreductase | H2O + NAD + L-Histidinal → NADH + 2 H+ + L-Histidine | cytosol | 1.1.1.23 | hisD | -
L-histidine ammonia-lyase (urocanate-forming) | L-Histidine → NH3 + Urocanate | cytosol | 4.3.1.3 | hutH | -
4,5-Dihydro-4-oxo-5-imidazolepropanoate hydro-lyase | H+ + 4-Imidazolone-5-propanoate ⇌ H2O + Urocanate | cytosol | 4.2.1.49 | hutU | -
4-imidazolone-5-propanoate amidohydrolase | H2O + H+ + 4-Imidazolone-5-propanoate → N-Formimino-L-glutamate | cytosol | 3.5.2.7 | G_WP_080986475.1 or amdhd1 | -
N-Formimino-L-glutamate formiminohydrolase | H2O + N-Formimino-L-glutamate → L-Glutamate + Formamide | cytosol | 3.5.3.8 | hutG | -
Imidazole acetaldehyde:NAD+ oxidoreductase | H2O + NAD + Imidazole acetaldehyde → NADH + 2 H+ + 4-Imidazoleacetate | cytosol | 1.2.1.3 | betB or G_WP_049588355.1 | -

Genes: hisC, hutH, hisG, G_WP_049586453.1, hisB, hisD, G_WP_049588642.1, G_WP_049587613.1, hisA, G_WP_080986475.1, amdhd1, hisF, hisH, betB, G_WP_049588355.1, hutG, hutU

Subsystem: Histidine metabolism